One subsystem of AGORA2 Veillonella sp oral taxon 780 str F0422, a genome-scale metabolic model of Veillonella sp oral taxon 780 str F0422, version 2.01: 6 reactions and 3 genes.

reaction | equation | compartment | EC | gene rule | PMID
4-Hydroxy-L-threonine synthase | Water + O-Phospho-4-hydroxy-L-threonine => 4-Hydroxy-L-threonine + hydrogenphosphate | cytosol | 4.2.3.1 | HMPREF9200_RS00890 | -
Erythrose 4-phosphate dehydrogenase | D-Erythrose 4-phosphate + Water + Nicotinamide adenine dinucleotide <=> 4-Phospho-D-erythronate + 2 proton + Nicotinamide adenine dinucleotide - reduced | cytosol | 1.2.1.72 | HMPREF9200_RS04075 | -
Pyridoxine biosynthesis glutamine amidotransferase | Glyceraldehyde 3-phosphate + L-glutamine + D-ribulose 5-phosphate(2-) => L-glutamate + 3 Water + proton + hydrogenphosphate + Pyridoxal 5-phosphate | cytosol | 2.4.2.- | - | -
Pyridoxamine Kinase | ATP + Pyridoxamine => ADP + proton + Pyridoxamine 5-phosphate | cytosol | 2.7.1.35 | HMPREF9200_RS01615 | -
Pyridoxal Kinase | ATP + Pyridoxal => ADP + proton + Pyridoxal 5-phosphate | cytosol | 2.7.1.35 | HMPREF9200_RS01615 | -
Pyridoxine Kinase | ATP + Pyridoxine => ADP + proton + Pyridoxine 5-phosphate | cytosol | 2.7.1.35 | HMPREF9200_RS01615 | -

Genes: HMPREF9200_RS00890, HMPREF9200_RS04075, HMPREF9200_RS01615

Subsystem: Vitamin B6 metabolism